AGORA 1.03 Bacteroides sp. 20_3: Methionine and cysteine metabolism
Organism: Bacteroides sp. 20_3
14 reactions and 16 genes.

- S-Adenosyl-L-homocysteine + Water ⇌ Adenosine + L-homocysteine in the cytosol. Adenosylhomocysteinase, encoded by 469591.4.peg.4714.
- O-Acetyl-L-homoserine + Reduced thioredoxin + thiosulfate(2-) ⇌ acetate + proton + L-homocysteine + Sulfite + Oxidized thioredoxin in the cytosol. O-Acetyl-L-homoserine acetate-lyase, encoded by 469591.4.peg.3350 or 469591.4.peg.858.
- O-Acetyl-L-serine + Reduced thioredoxin + thiosulfate(2-) ⇌ acetate + L-cysteine + proton + Sulfite + Oxidized thioredoxin in the cytosol. cysteine synthase (Thiosulfate), encoded by 469591.4.peg.2852.
- L-homocysteine + L-serine → L-cystathionine + Water in the cytosol. Cystathionine Beta-Synthase (EC 4.2.1.22), no gene assigned.
- L-cystathionine + Water → 2-Oxobutanoate + L-cysteine + Ammonium in the cytosol. Cystathionine G-Lyase (EC 4.4.1.1), no gene assigned.
- L-cystathionine + Water → L-homocysteine + Ammonium + pyruvate in the cytosol. cystathionine b-lyase (EC 4.4.1.8), encoded by 469591.4.peg.2838.
- 5-Methyltetrahydrofolate + L-homocysteine ⇌ proton + L-methionine + 5,6,7,8-Tetrahydrofolate in the cytosol. 5-MethyltetrahydrofolateL-homocysteine S-methyltransferase, encoded by 469591.4.peg.3703.
- ATP + Water + L-methionine → S-Adenosyl-L-methionine + hydrogenphosphate + Diphosphate in the cytosol. Methionine Adenosyltransferase (EC 2.5.1.6), encoded by 469591.4.peg.4518.
- O-Acetyl-L-homoserine + Hydrogen sulfide → acetate + proton + L-homocysteine in the cytosol. O-acetylhomoserine (thiol)-lyase (EC 2.5.1.49), encoded by 469591.4.peg.3350 or 469591.4.peg.858.
- L-homoserine + Succinyl-CoA → Coenzyme A + O-Succinyl-L-homoserine in the cytosol. homoserine O-succinyltransferase (EC 2.3.1.46), encoded by 469591.4.peg.2200.
- Hydrogen sulfide + O-Succinyl-L-homoserine → proton + L-homocysteine + Succinate in the cytosol. O-succinylhomoserine lyase (H2S), irreversible (EC 2.5.1.-, 2.5.1.48), encoded by 469591.4.peg.3350 or 469591.4.peg.858.
- Acetyl-CoA + L-serine → O-Acetyl-L-serine + Coenzyme A in the cytosol. Serine acetyltransferase (EC 2.3.1.30), encoded by 469591.4.peg.1777 or 469591.4.peg.1808 or 469591.4.peg.2714 or 469591.4.peg.4335 or 469591.4.peg.4339 or 469591.4.peg.441 or 469591.4.peg.82.
- O-Acetyl-L-serine + Hydrogen sulfide → acetate + L-cysteine + proton in the cytosol. cysteine synthase (EC 2.5.1.47, 2.5.1.65), encoded by 469591.4.peg.2852.
- L-serine → Ammonium + pyruvate in the cytosol. L-Serine Ammonia-Lyase Ec:4.3.1.17, encoded by 469591.4.peg.2371.

Genes: 469591.4.peg.4714, 469591.4.peg.3350, 469591.4.peg.858, 469591.4.peg.2852, 469591.4.peg.2838, 469591.4.peg.2200, 469591.4.peg.4518, 469591.4.peg.3703, 469591.4.peg.1777, 469591.4.peg.1808, 469591.4.peg.2714, 469591.4.peg.4335, 469591.4.peg.4339, 469591.4.peg.441, 469591.4.peg.82, 469591.4.peg.2371